Propanoate metabolism in Massilia sp. BSC265
Subsystem of 1549812.0 (lanl/friendlyNets), a genome-scale metabolic model of Massilia sp. BSC265. It holds 7 reactions and 8 genes.
The model file names no subsystems; reactions are grouped by the subsystem or pathway that their identifiers have in BiGG, VMH, KEGG or MetaCyc, so a group may be only a fragment of its pathway.

1. (2S,3R)-3-hydroxybutane-1,2,3-tricarboxylate pyruvate-lyase (succinate-forming), EC 4.1.3.30
   Methylisocitrate ⇌ Pyruvate + Succinate  (cytosol)
   Genes: KFI08692.1

2. glycerone-phosphate phosphate-lyase (methylglyoxal-forming), EC 4.2.3.3
   Glycerone-phosphate → 2-Oxopropanal + Phosphate  (cytosol)
   Genes: KFI08554.1

3. Propionyladenylate:CoA propionyltransferase, EC 6.2.1.1, 6.2.1.17
   Propionyladenylate + CoA → AMP + H+ + Propionyl-CoA  (cytosol)
   Genes: KFI08998.1 or KFI08116.1

4. propanoyl-CoA:oxaloacetate C-propanoyltransferase (thioester-hydrolysing, 1-carboxyethyl-forming), EC 2.3.3.5, 4.1.3.31
   Propionyl-CoA + H2O + Oxaloacetate → 2-Methylcitrate + CoA + H+  (cytosol)
   Genes: KFI08691.1

5. propanoyl-CoA:phosphate propanoyltransferase, EC 2.3.1.-, 2.3.1.222, 2.3.1.8
   Phosphate + Propionyl-CoA ⇌ Propionyl phosphate + CoA  (cytosol)
   Genes: KFI08505.1

6. (2S,3R)-3-Hydroxybutane-1,2,3-tricarboxylate hydro-lyase, EC 4.2.1.99
   Methylisocitrate ⇌ cis-2-Methylaconitate + H2O  (cytosol)
   Genes: KFI06802.1

7. Propane-1,3-diol:NAD+ 1-oxidoreductase, EC 1.1.1.1, 1.1.1.202
   Propanal + NADH + H+ ⇌ Optal + NAD  (cytosol)
   Genes: KFI05278.1

Genes: KFI08691.1, KFI08692.1, KFI08554.1, KFI08505.1, KFI08998.1, KFI08116.1, KFI06802.1, KFI05278.1